One subsystem of The Consensus Genome-Scale Metabolic Model of Yeast (hongzhonglu/digital_cell_course), a genome-scale metabolic model of Saccharomyces cerevisiae S288C: 11 reactions and 13 genes.

reaction | equation | compartment | EC | gene rule | PMID
5-aminolevulinate synthase | H+ + L-glycine + succinyl-CoA → 5-aminolevulinate + CO2 + CoA | mitochondrion | 2.3.1.37 | HEM1 | -
porphobilinogen synthase | 2 5-aminolevulinate → H+ + 2 H2O + porphobilinogen | cytoplasm | 4.2.1.24 | HEM2 | -
hydroxymethylbilane synthase | H2O + 4 porphobilinogen → 4 ammonium + preuroporphyrinogen | cytoplasm | 2.5.1.61 | HEM3 | -
uroporphyrinogen-III synthase | preuroporphyrinogen → H2O + uroporphyrinogen III | cytoplasm | 4.2.1.75 | HEM4 | -
uroporphyrinogen decarboxylase (uroporphyrinogen III) | 4 H+ + uroporphyrinogen III → 4 CO2 + coproporphyrinogen III | cytoplasm | 4.1.1.37 | HEM12 | -
coproporphyrinogen oxidase (O2 required) | coproporphyrinogen III + 2 H+ + oxygen → 2 CO2 + 2 H2O + protoporphyrinogen | cytoplasm | 1.3.3.3 | HEM13 | -
uroporphyrinogen methyltransferase | 2 S-adenosyl-L-methionine + uroporphyrinogen III → H+ + precorrin-2 + 2 S-adenosyl-L-homocysteine | cytoplasm | 2.1.1.107 | MET1 | -
protoporphyrinogen oxidase | 3 oxygen + 2 protoporphyrinogen → 6 H2O + 2 protoporphyrin | mitochondrion | 1.3.3.4 | HEM14 | -
ferrochelatase | iron(2+) + protoporphyrin → ferroheme b + 2 H+ | mitochondrion | 4.99.1.1 | HEM15 | -
Heme O synthase | farnesyl diphosphate + ferroheme b + H2O → diphosphate + heme o | mitochondrion | 2.5.1.- | COX10 | 11788607
heme O monooxygenase | heme o + NADH + oxygen → H2O + heme a + NAD | mitochondrion | 1.18.1.6 | COX15 or (ARH1 and YAH1) | 11788607

Subsystem: Porphyrin and chlorophyll metabolism